bin_003 (David-Lee86/min-com-choc): thiamine salvage II
Organism: an organism or community that the file does not name
3 reactions and 2 genes.

1. ATP:4-methyl-5-(2-hydroxyethyl)-thiazole 2-phosphotransferase (THIAZOLSYN3-RXN)
   ATP + 5-(2-hydroxyethyl)-4-methylthiazole => H+ + ADP + 4-methyl-5-(2-phosphooxyethyl)thiazole  (cytosol)
   Genes: bin_003_contig9_87534_88319_-

2. 2-Methyl-4-amino-5-hydroxymethylpyrimidine-diphosphate:4-methyl-5- (THI-P-SYN-RXN)
   4-methyl-5-(2-phosphooxyethyl)thiazole + 4-amino-2-methyl-5-(diphosphooxymethyl)pyrimidine + H+ => thiamine phosphate + diphosphate  (cytosol)

3. ATP:thiamin-phosphate phosphotransferase (THI-P-KIN-RXN)
   thiamine phosphate + ATP => thiamine diphosphate + ADP  (cytosol)
   Genes: bin_003_contig10_349846_350823_-